De Novo Triacylglycerol Biosynthesis TG(14:0/20:4(5Z,8Z,11Z,14Z)/20:2(11Z,14Z)) (SMP0159120)

Organism: Bos taurus
Category: Metabolite Pathway / Metabolic
Propagated by homology from SMP0032499

Description
A triglyceride (TG, triacylglycerol, TAG, or triacylglyceride) is an ester derived from glycerol and three fatty acids. Triglycerides are the main constituents of body fat in humans and other animals, as well as vegetable fat. They are also present in the blood to enable the bidirectional transference of adipose fat and blood glucose from the liver, and are a major component of human skin oils. (Wikipedia) De novo biosynthesis of triglycerides is also known as the phosphatidic acid pathway, and it is mainly associated with the liver and adipose tissue. All membrane-localized enzymes are coloured dark green in the image. First, dihydroxyacetone phosphate (or glycerone phosphate) from glycolysis is used by the cytosolic enzyme glycerol-3-phosphate dehydrogenase [NAD(+)] to synthesize sn-glycerol 3-phosphate. Second, the mitochondrial outer membrane enzyme glycerol-3-phosphate acyltransferase esterifies an acyl-group to the sn-1 position of sn-glycerol 3-phosphate to form 1-acyl-sn-glycerol 3-phosphate (lysophosphatidic acid or LPA). The next three steps are localized to the endoplasmic reticulum membrane. The enzyme 1-acyl-sn-glycerol-3-phosphate acyltransferase converts LPA into phosphatidic acid (1,2-diacyl-sn-glycerol 3-phosphate) by esterifying an acyl-group to the sn-2 position of the glycerol backbone. Next, magnesium-dependent phosphatidate phosphatase catalyzes the conversion of phosphatidic acid into diacylglycerol. Last, the enzyme diacylglycerol O-acyltransferase synthesizes triacylglycerol from diacylglycerol and a fatty acyl-CoA.

Proteins
Glycerol-3-phosphate dehydrogenase [NAD(+)], cytoplasmic (GPD1, Q5EA88)

Metabolites
Arachidonyl-CoA; Coenzyme A; DG(14:0/20:4(5Z,8Z,11Z,14Z)/0:0); Dihydroxyacetone phosphate; Eicosadienoyl-CoA; Glycerol 3-phosphate; Hydrogen Ion; LysoPA(14:0/0:0); NAD; NADH; PA(14:0/20:4(5Z,8Z,11Z,14Z)); Phosphate; Tetradecanoyl-CoA ; TG(14:0/20:4(5Z,8Z,11Z,14Z)/20:2(11Z,14Z)); Water

Reactions among these elements
1. Dihydroxyacetone phosphate + NADH => Glycerol 3-phosphate + NAD; catalysed by Glycerol-3-phosphate dehydrogenase [NAD(+)], cytoplasmic (GPD1)
2. Tetradecanoyl-CoA  + Glycerol 3-phosphate => Coenzyme A + LysoPA(14:0/0:0); catalysed by Glycerol-3-phosphate acyltransferase (GNPAT), glycerol-3-phosphate acyltransferase
3. LysoPA(14:0/0:0) + Arachidonyl-CoA => Coenzyme A + PA(14:0/20:4(5Z,8Z,11Z,14Z)); catalysed by 1-Acyl-sn-glycerol-3-phosphate acyltransferase (AGPAT1)
4. PA(14:0/20:4(5Z,8Z,11Z,14Z)) + Water => DG(14:0/20:4(5Z,8Z,11Z,14Z)/0:0) + Phosphate; catalysed by Phosphatidate phosphatase
5. DG(14:0/20:4(5Z,8Z,11Z,14Z)/0:0) + Eicosadienoyl-CoA => TG(14:0/20:4(5Z,8Z,11Z,14Z)/20:2(11Z,14Z)) + Coenzyme A; catalysed by Diacylglycerol O-acyltransferase

References
PMID 16305752, PMID 16276094, PMID 11860120, PMID 19393038, PMID 11827942, PMID 12077321